One subsystem of Shuttleworthia_0 (cgj-tang/MAMBO_MCMC_run), a genome-scale metabolic model of an organism or community that the file does not name: 3 reactions and 5 genes.
The model file names no subsystems; reactions are grouped by the subsystem or pathway that their identifiers have in BiGG, VMH, KEGG or MetaCyc, so a group may be only a fragment of its pathway.

1. D-Fructose-1,6-bisphosphate D-glyceraldehyde-3-phosphate-lyase, EC 4.1.2.13
   D-fructose-1,6-bisphosphate ⇌ Glycerone-phosphate + Glyceraldehyde3-phosphate  (cytosol_0)
   Genes: (kb|g.2652.peg.58) or (kb|g.2652.peg.296) or (kb|g.2652.peg.489)

2. ATP:D-fructose-6-phosphate 1-phosphotransferase, EC 2.7.1.11
   ATP + D-fructose-6-phosphate ⇌ ADP + D-fructose-1,6-bisphosphate  (cytosol_0)
   Genes: kb|g.2652.peg.382

3. D-Fructose-1,6-bisphosphate 1-phosphohydrolase, EC 3.1.3.11
   H2O + D-fructose-1,6-bisphosphate → Phosphate + H+ + D-fructose-6-phosphate  (cytosol_0)
   Genes: kb|g.2652.peg.91

Subsystem: Methane metabolism